One subsystem of manoli_sucrose (SBGlab/PROMICON), a genome-scale metabolic model of Pseudomonas putida KT2440: 10 reactions and 7 genes.
The model file names no subsystems; reactions are grouped by the subsystem or pathway that their identifiers have in BiGG, VMH, KEGG or MetaCyc, so a group may be only a fragment of its pathway.

reaction | equation | compartment | EC | gene rule | PMID
3 hydroxyacyl CoA dehydratase 3 hydroxyisobutyryl CoA mitochondria | H2O + 2 Methylprop 2 enoyl CoA => S 3 Hydroxyisobutyryl CoA | cytosol | 4.2.1.17 | - | -
methylcrotonoyl CoA carboxylase | ATP + Bicarbonate + 3 Methylbut 2 enoyl CoA => ADP + H + Phosphate + 3 Methylglutaconyl CoA | cytosol | 6.4.1.4 | PP_4065 and PP_4067 | -
methylglutaconyl CoA hydratase | H2O + 3 Methylglutaconyl CoA => Hydroxymethylglutaryl_CoA | cytosol | 4.2.1.18 | PP_4066 | -
2 oxoisovalerate dehydrogenase acylating 4 methyl 2 oxopentaoate | Coenzyme_A + NAD+ + 4 Methyl 2 oxopentanoate <=> CO2 + Nicotinamide adenine dinucleotide reduced + Isovaleryl_CoA | cytosol | 1.2.1, 1.2.1.25 | PP_4401 and PP_4402 and PP_4403 and PP_4404 | -
2 oxoisovalerate dehydrogenase acylating 3 methyl 2 oxobutanoate | Coenzyme_A + NAD+ + 3 Methyl 2 oxobutanoate => CO2 + Nicotinamide adenine dinucleotide reduced + Isobutyryl_CoA | cytosol | 1.2.1.25 | PP_4401 and PP_4402 and PP_4403 and PP_4404 | -
2 oxoisovalerate dehydrogenase acylating 3 methyl 2 oxopentanoate | Coenzyme_A + NAD+ + S 3 Methyl 2 oxopentanoate => CO2 + Nicotinamide adenine dinucleotide reduced + 2 Methylbutanoyl CoA | cytosol | 1.2.1, 1.2.1.25 | PP_4401 and PP_4402 and PP_4403 and PP_4404 | -
acyl CoA dehydrogenase 2 Methyl butanoyl CoA | FAD + 2 Methylbutanoyl CoA => FADH2 + trans 2 Methylbut 2 enoyl CoA | cytosol | 1.3.99.3 | - | -
2 Methylprop 2 enoyl CoA 2 Methylbut 2 enoyl CoA | H2O + trans 2 Methylbut 2 enoyl CoA => S 3 Hydroxy 2 methylbutyryl CoA | cytosol | 4.2.1.17 | - | -
3 hydroxyacyl CoA dehydrogenase 2 Methylacetoacetyl CoA | NAD+ + S 3 Hydroxy 2 methylbutyryl CoA <=> H + Nicotinamide adenine dinucleotide reduced + 2 Methyl 3 acetoacetyl CoA | cytosol | 1.1.1.178, 1.1.1.35 | - | -
2 Methylacetyl CoA thiolase | Coenzyme_A + 2 Methyl 3 acetoacetyl CoA => Acetyl_CoA + Propanoyl_CoA | cytosol | 2.3.1.16, 2.3.1.9 | - | -

Subsystem: Valine, leucine and isoleucine degradation